A KEGG organism pathway
Organism: Citrobacter rodentium (Prokaryotes > Bacteria > Enterobacteria > Citrobacter) (part 9 of 9)
The steps and any description are KEGG's general ones. This genome's genes are matched to them by orthology.

[Further reactions]
- (S)-Lactaldehyde <=> (S)-Lactate. (S)-Lactaldehyde + NAD+ + H2O <=> (S)-Lactate + NADH + H+ (R01446, EC 1.2.1.22). Catalysed by lactaldehyde dehydrogenase / glycolaldehyde dehydrogenase: aldA.
- (S)-Lactaldehyde <=> Methylglyoxal. (S)-Lactaldehyde + NAD+ <=> Methylglyoxal + NADH + H+ (R10715, EC 1.1.1.6). Catalysed by glycerol dehydrogenase: gldA.
- Arachidonate <=> Phosphatidylcholine. Phosphatidylcholine + H2O <=> 1-Acyl-sn-glycero-3-phosphocholine + Arachidonate (R01317, EC 3.1.1.4). Catalysed by phospholipase A1/A2: pldA.
- Nicotinamide-beta-riboside <=> Nicotinamide. Nicotinamide-beta-riboside + Orthophosphate <=> Nicotinamide + alpha-D-Ribose 1-phosphate (R02294, EC 2.4.2.1). Catalysed by purine-nucleoside phosphorylase: deoD.
- Nicotinamide-beta-riboside <=> Nicotinamide D-ribonucleotide. Nicotinamide D-ribonucleotide + H2O <=> Nicotinamide-beta-riboside + Orthophosphate (R02323, EC 3.1.3.5). Catalysed by 5'-nucleotidase: nagD; 5'/3'-nucleotidase: surE; 5'-nucleotidase / UDP-sugar diphosphatase: ushA.
- Nicotinamide D-ribonucleotide <=> NAD+. NAD+ + H2O <=> AMP + Nicotinamide D-ribonucleotide (R00103, EC 3.6.1.22, 3.6.1.9). Catalysed by NAD+ diphosphatase: nudC; nucleoside triphosphate diphosphatase: mazG.
- Nicotinamide D-ribonucleotide <=> NAD+. ATP + Nicotinamide D-ribonucleotide <=> Diphosphate + NAD+ (R00137, EC 2.7.7.1, 2.7.7.18). Catalysed by nicotinate-nucleotide adenylyltransferase: nadD; HTH-type transcriptional regulator, transcriptional repressor of NAD biosynthesis genes: nadR.
- Nicotinamide D-ribonucleotide <=> Nicotinate D-ribonucleotide. Nicotinamide D-ribonucleotide + H2O <=> Nicotinate D-ribonucleotide + Ammonia (R02322, EC 3.5.1.42). Catalysed by nicotinamide-nucleotide amidase: ROD_31141.
- Nicotinamide-beta-riboside <=> Nicotinamide D-ribonucleotide. ATP + Nicotinamide-beta-riboside <=> ADP + Nicotinamide D-ribonucleotide (R02324, EC 2.7.1.22). Catalysed by HTH-type transcriptional regulator, transcriptional repressor of NAD biosynthesis genes: nadR.
- Propane-1,2-diol <=> Propanal. Propane-1,2-diol <=> Propanal + H2O (R02376, EC 4.2.1.28). Catalysed by propanediol dehydratase large subunit: pduC (ROD_21261); propanediol dehydratase medium subunit: pduD (ROD_21271); propanediol dehydratase small subunit: pduE (ROD_21281).
- Propane-1-ol <=> Propanal. Propane-1-ol + NAD+ <=> Propanal + NADH + H+ (R02377, EC 1.1.1.202). Catalysed by 1-propanol dehydrogenase: pduQ (ROD_21381).
- L-Rhamnose <=> L-Rhamnulose (R02437, EC 5.3.1.14). Catalysed by L-rhamnose isomerase: rhaA (ROD_38481).
- L-Rhamnulose <=> L-Rhamnulose 1-phosphate. ATP + L-Rhamnulose <=> ADP + L-Rhamnulose 1-phosphate (R03014, EC 2.7.1.5). Catalysed by rhamnulokinase: rhaB.
- L-Rhamnulose 1-phosphate <=> Glycerone phosphate. L-Rhamnulose 1-phosphate <=> Glycerone phosphate + (S)-Lactaldehyde (R02263, EC 4.1.2.19). Catalysed by rhamnulose-1-phosphate aldolase: rhaD.
- L-Rhamnonate <=> 2-Dehydro-3-deoxy-L-rhamnonate. L-Rhamnonate <=> 2-Dehydro-3-deoxy-L-rhamnonate + H2O (R03774, EC 4.2.1.90). Catalysed by L-rhamnonate dehydratase: ROD_26601.
- 2-Dehydro-3-deoxy-L-rhamnonate <=> (S)-Lactaldehyde. 2-Dehydro-3-deoxy-L-rhamnonate <=> (S)-Lactaldehyde + Pyruvate (R02261, EC 4.1.2.53). Catalysed by 2-dehydro-3-deoxy-L-rhamnonate aldolase: ROD_26581.
- Deoxycytidine <=> Deoxyuridine. Deoxycytidine + H2O <=> Deoxyuridine + Ammonia (R02485, EC 3.5.4.5). Catalysed by cytidine deaminase: cdd.
- Deoxyuridine <=> dUMP. ATP + Deoxyuridine <=> ADP + dUMP (R02099, EC 2.7.1.21). Catalysed by thymidine kinase: tdk.
- Deoxyuridine <=> dUMP. dUMP + H2O <=> Deoxyuridine + Orthophosphate (R02102, EC 3.1.3.5, 3.1.3.89, 3.1.3.-). Catalysed by 5'-nucleotidase: nagD; 5'/3'-nucleotidase: surE; 5'-nucleotidase: ROD_26251; 5'-deoxynucleotidase: ROD_26931; pyrimidine 5'-nucleotidase: yjjG; 5'-nucleotidase / UDP-sugar diphosphatase: ushA.
- Deoxyuridine <=> Uracil. Deoxyuridine + Orthophosphate <=> Uracil + 2-Deoxy-D-ribose 1-phosphate (R02484, EC 2.4.2.3, 2.4.2.4, 2.4.2.1). Catalysed by uridine phosphorylase: udp; thymidine phosphorylase: deoA; purine-nucleoside phosphorylase: deoD.
- (R)-Lactaldehyde <=> Methylglyoxal. (R)-Lactaldehyde + NAD+ <=> Methylglyoxal + NADH + H+ (R02527, EC 1.1.1.79). Catalysed by glyoxylate/hydroxypyruvate reductase: ROD_10911.
- (R)-S-Lactoylglutathione <=> Methylglyoxal. (R)-S-Lactoylglutathione <=> Glutathione + Methylglyoxal (R02530, EC 4.4.1.5). Catalysed by lactoylglutathione lyase: gloA (ROD_14181).
- Mannitol <=> D-Mannitol 1-phosphate. Protein N(pi)-phospho-L-histidine + Mannitol <=> Protein histidine + D-Mannitol 1-phosphate (R02704, EC 2.7.1.197). Catalysed by mannitol PTS system EIICBA or EIICB component: mtlA (ROD_42221).
- beta-D-Fructose 6-phosphate <=> alpha-D-Glucose 6-phosphate. alpha-D-Glucose 6-phosphate <=> beta-D-Fructose 6-phosphate (R02740, EC 5.3.1.9). Catalysed by glucose-6-phosphate isomerase: pgi; glucose-6-phosphate isomerase, archaeal: ROD_00271.
- 2-Deoxy-D-ribose 1-phosphate <=> 2-Deoxy-D-ribose 5-phosphate (R02749, EC 5.4.2.7). Catalysed by phosphopentomutase: deoB.
- 2-Deoxy-D-ribose 5-phosphate <=> D-Glyceraldehyde 3-phosphate. 2-Deoxy-D-ribose 5-phosphate <=> D-Glyceraldehyde 3-phosphate + Acetaldehyde (R01066, EC 4.1.2.4). Catalysed by deoxyribose-phosphate aldolase: deoC (ROD_49041).
- 2-Deoxy-D-ribose 5-phosphate <=> Deoxyribose. 2-Deoxy-D-ribose 5-phosphate + ADP <=> Deoxyribose + ATP (R02750, EC 2.7.1.15). Catalysed by ribokinase: rbsK.
- 3-Oxoacyl-[acyl-carrier protein] <=> (3R)-3-Hydroxyacyl-[acyl-carrier protein]. (3R)-3-Hydroxyacyl-[acyl-carrier protein] + NADP+ <=> 3-Oxoacyl-[acyl-carrier protein] + NADPH + H+ (R02767, EC 1.1.1.100). Catalysed by 3-oxoacyl-[acyl-carrier protein] reductase: fabG, ROD_35141, ROD_43261.
- (3R)-3-Hydroxyacyl-[acyl-carrier protein] <=> trans-2,3-Dehydroacyl-[acyl-carrier protein]. (3R)-3-Hydroxyacyl-[acyl-carrier protein] <=> trans-2,3-Dehydroacyl-[acyl-carrier protein] + H2O (R10208, EC 4.2.1.59). Catalysed by 3-hydroxyacyl-[acyl-carrier protein] dehydratase / trans-2-decenoyl-[acyl-carrier protein] isomerase: fabA; 3-hydroxyacyl-[acyl-carrier-protein] dehydratase: fabZ.
- UDP-N-acetylmuramoyl-L-alanine <=> UDP-N-acetylmuramoyl-L-alanyl-D-glutamate. ATP + UDP-N-acetylmuramoyl-L-alanine + D-Glutamate <=> ADP + Orthophosphate + UDP-N-acetylmuramoyl-L-alanyl-D-glutamate (R02783, EC 6.3.2.9). Catalysed by UDP-N-acetylmuramoylalanine--D-glutamate ligase: murD (ROD_00941).
- UDP-N-acetylmuramoyl-L-alanyl-gamma-D-glutamyl-L-lysine <=> UDPMurNAc(oyl-L-Ala-D-gamma-Glu-L-Lys-D-Ala-D-Ala). ATP + UDP-N-acetylmuramoyl-L-alanyl-gamma-D-glutamyl-L-lysine + D-Alanyl-D-alanine <=> ADP + Orthophosphate + UDPMurNAc(oyl-L-Ala-D-gamma-Glu-L-Lys-D-Ala-D-Ala) (R04573, EC 6.3.2.10). Catalysed by UDP-N-acetylmuramoyl-tripeptide--D-alanyl-D-alanine ligase: murF.
- UDPMurNAc(oyl-L-Ala-D-gamma-Glu-L-Lys-D-Ala-D-Ala) <=> MurAc(oyl-L-Ala-D-gamma-Glu-L-Lys-D-Ala-D-Ala)-diphospho-undecaprenol. UDPMurNAc(oyl-L-Ala-D-gamma-Glu-L-Lys-D-Ala-D-Ala) + di-trans,poly-cis-Undecaprenyl phosphate <=> UMP + MurAc(oyl-L-Ala-D-gamma-Glu-L-Lys-D-Ala-D-Ala)-diphospho-undecaprenol (R05629, EC 2.7.8.13). Catalysed by phospho-N-acetylmuramoyl-pentapeptide-transferase: mraY.
- MurAc(oyl-L-Ala-D-gamma-Glu-L-Lys-D-Ala-D-Ala)-diphospho-undecaprenol <=> Undecaprenyl-diphospho-N-acetylmuramoyl-(N-acetylglucosamine)-L-alanyl-gamma-D-glutamyl-L-lysyl-D-alanyl-D-alanine. MurAc(oyl-L-Ala-D-gamma-Glu-L-Lys-D-Ala-D-Ala)-diphospho-undecaprenol + UDP-N-acetyl-alpha-D-glucosamine <=> Undecaprenyl-diphospho-N-acetylmuramoyl-(N-acetylglucosamine)-L-alanyl-gamma-D-glutamyl-L-lysyl-D-alanyl-D-alanine + UDP (R05662, EC 2.4.1.227). Catalysed by UDP-N-acetylglucosamine--N-acetylmuramyl-(pentapeptide) pyrophosphoryl-undecaprenol N-acetylglucosamine transferase: murG.
- XTP <=> Xanthosine 5'-phosphate. XTP + H2O <=> Xanthosine 5'-phosphate + Diphosphate (R02720, EC 3.6.1.66). Catalysed by XTP/dITP diphosphohydrolase: ROD_50321.
- Pantetheine <=> Pantetheine 4'-phosphate. ATP + Pantetheine <=> ADP + Pantetheine 4'-phosphate (R02971, EC 2.7.1.33). Catalysed by type I pantothenate kinase: coaA.
- UDP-N-acetylmuramoyl-L-alanine <=> UDP-N-acetylmuramate. ATP + UDP-N-acetylmuramate + L-Alanine <=> ADP + Orthophosphate + UDP-N-acetylmuramoyl-L-alanine (R03193, EC 6.3.2.8). Catalysed by UDP-N-acetylmuramate--alanine ligase: murC (ROD_00971).
- O-Acetyl-L-homoserine <=> L-Cystathionine. O-Acetyl-L-homoserine + L-Cysteine <=> L-Cystathionine + Acetate (R03217, EC 2.5.1.48). Catalysed by cystathionine gamma-synthase: metB.
- 2-Carboxy-2,5-dihydro-5-oxofuran-2-acetate <=> 3-Carboxy-cis,cis-muconate (R03307, EC 5.5.1.2). Catalysed by 3-carboxy-cis,cis-muconate cycloisomerase: pcaB (ROD_16651).
- 3-Carboxy-cis,cis-muconate <=> 3,4-Dihydroxybenzoate. 3,4-Dihydroxybenzoate + Oxygen <=> 3-Carboxy-cis,cis-muconate (R01631, EC 1.13.11.3). Catalysed by protocatechuate 3,4-dioxygenase, alpha subunit: pcaG (ROD_16141); protocatechuate 3,4-dioxygenase, beta subunit: pcaH (ROD_16131).
- Pseudouridine <=> Pseudouridine 5'-phosphate. ATP + Pseudouridine <=> ADP + Pseudouridine 5'-phosphate (R03315, EC 2.7.1.83). Catalysed by pseudouridine kinase: ROD_22931.
- 2-Carboxy-2,5-dihydro-5-oxofuran-2-acetate <=> 2-Oxo-2,3-dihydrofuran-5-acetate. 2-Carboxy-2,5-dihydro-5-oxofuran-2-acetate <=> 2-Oxo-2,3-dihydrofuran-5-acetate + CO2 (R03470, EC 4.1.1.44). Catalysed by 4-carboxymuconolactone decarboxylase: ROD_16631.
- 2',3'-Cyclic AMP <=> 3'-AMP. 2',3'-Cyclic AMP + H2O <=> 3'-AMP (R03537, EC 3.1.4.16). Catalysed by 2',3'-cyclic-nucleotide 2'-phosphodiesterase / 3'-nucleotidase: cpdB (ROD_32681).
- 3'-AMP <=> Adenosine. 3'-AMP + H2O <=> Adenosine + Orthophosphate (R01562, EC 3.1.3.6). Catalysed by 2',3'-cyclic-nucleotide 2'-phosphodiesterase / 3'-nucleotidase: cpdB; 5'/3'-nucleotidase: surE.
- 2',3'-Cyclic UMP <=> 3'-UMP. 2',3'-Cyclic UMP + H2O <=> 3'-UMP (R03538, EC 3.1.4.16). Catalysed by 2',3'-cyclic-nucleotide 2'-phosphodiesterase / 3'-nucleotidase: cpdB.
- 3'-UMP <=> Uridine. 3'-UMP + H2O <=> Uridine + Orthophosphate (R01877, EC 3.1.3.6). Catalysed by 2',3'-cyclic-nucleotide 2'-phosphodiesterase / 3'-nucleotidase: cpdB; 5'/3'-nucleotidase: surE.
- Carbamate <=> Carbamoyl phosphate. ATP + Carbamate <=> ADP + Carbamoyl phosphate (R01395, EC 2.7.2.2, 6.3.5.5). Catalysed by carbamate kinase: arcC; carbamoyl-phosphate synthase large subunit: carB; carbamoyl-phosphate synthase small subunit: carA.
- D-Allose <=> D-Allose 6-phosphate. ATP + D-Allose <=> ADP + D-Allose 6-phosphate (R03576, EC 2.7.1.55). Catalysed by allose kinase: alsK (ROD_34691).
- D-Allose 6-phosphate <=> D-Allulose 6-phosphate (R09030, EC 5.3.1.6). Catalysed by ribose 5-phosphate isomerase B: rpiB.
- D-Allulose 6-phosphate <=> D-Fructose 6-phosphate (R09031, EC 5.1.3.-). Catalysed by D-allulose-6-phosphate 3-epimerase: alsE (ROD_34701).
- L-Selenocysteine <=> L-Alanine + Hydrogen selenide. L-Selenocysteine + Reduced acceptor <=> Hydrogen selenide + L-Alanine + Acceptor (R03599, EC 4.4.1.16). Catalysed by cysteine desulfurase / selenocysteine lyase: sufS (ROD_13701).
- Hydrogen selenide <=> Selenophosphoric acid. ATP + Hydrogen selenide + H2O <=> AMP + Selenophosphoric acid + Orthophosphate (R03595, EC 2.7.9.3). Catalysed by selenide, water dikinase: selD (ROD_12941).
- Selenophosphoric acid <=> L-Selenocysteinyl-tRNA(Sec). L-Seryl-tRNA(Sec) + Selenophosphoric acid <=> L-Selenocysteinyl-tRNA(Sec) + Orthophosphate (R08219, EC 2.9.1.1). Catalysed by L-seryl-tRNA(Ser) seleniumtransferase: ROD_33051, selA (ROD_42261).
- Linoleate <=> Phosphatidylcholine. Phosphatidylcholine + H2O <=> 1-Acyl-sn-glycero-3-phosphocholine + Linoleate (R07064, EC 3.1.1.4). Catalysed by phospholipase A1/A2: pldA.
- Glutaminyl-tRNA <=> L-Glutamine. ATP + L-Glutamine + tRNA(Gln) <=> AMP + Diphosphate + Glutaminyl-tRNA (R03652, EC 6.1.1.18). Catalysed by glutaminyl-tRNA synthetase: glnS (ROD_06851).
- Phylloquinone <=> Phylloquinol. Phylloquinone + NADH + H+ <=> Phylloquinol + NAD+ (R03816, EC 1.6.5.2). Catalysed by NAD(P)H dehydrogenase (quinone): wrbA; NAD(P)H dehydrogenase (quinone): ROD_32661.
- 2',3'-Cyclic CMP <=> 3'-CMP. 2',3'-Cyclic CMP + H2O <=> 3'-CMP (R03929, EC 3.1.4.16). Catalysed by 2',3'-cyclic-nucleotide 2'-phosphodiesterase / 3'-nucleotidase: cpdB.
- 3'-CMP <=> Cytidine. 3'-CMP + H2O <=> Cytidine + Orthophosphate (R02370, EC 3.1.3.6). Catalysed by 2',3'-cyclic-nucleotide 2'-phosphodiesterase / 3'-nucleotidase: cpdB; 5'/3'-nucleotidase: surE.
- 3-Hydroxyisovaleryl-CoA <=> 3-Methylcrotonyl-CoA. 3-Hydroxyisovaleryl-CoA <=> 3-Methylcrotonyl-CoA + H2O (R04137, EC 4.2.1.17). Catalysed by 3-hydroxyacyl-CoA dehydrogenase / enoyl-CoA hydratase / 3-hydroxybutyryl-CoA epimerase: fadJ; 3-hydroxyacyl-CoA dehydrogenase / enoyl-CoA hydratase / 3-hydroxybutyryl-CoA epimerase / enoyl-CoA isomerase: fadB.
- (2S,3S)-3-Hydroxy-2-methylbutanoyl-CoA <=> 2-Methylacetoacetyl-CoA. (2S,3S)-3-Hydroxy-2-methylbutanoyl-CoA + NAD+ <=> 2-Methylacetoacetyl-CoA + NADH + H+ (R04203, EC 1.1.1.35). Catalysed by 3-hydroxyacyl-CoA dehydrogenase / enoyl-CoA hydratase / 3-hydroxybutyryl-CoA epimerase: fadJ; 3-hydroxyacyl-CoA dehydrogenase / enoyl-CoA hydratase / 3-hydroxybutyryl-CoA epimerase / enoyl-CoA isomerase: fadB.
- (2S,3S)-3-Hydroxy-2-methylbutanoyl-CoA <=> 2-Methylbut-2-enoyl-CoA. (2S,3S)-3-Hydroxy-2-methylbutanoyl-CoA <=> 2-Methylbut-2-enoyl-CoA + H2O (R04204, EC 4.2.1.17). Catalysed by 3-hydroxyacyl-CoA dehydrogenase / enoyl-CoA hydratase / 3-hydroxybutyryl-CoA epimerase: fadJ; 3-hydroxyacyl-CoA dehydrogenase / enoyl-CoA hydratase / 3-hydroxybutyryl-CoA epimerase / enoyl-CoA isomerase: fadB.
- (1E)-4-Oxobut-1-ene-1,2,4-tricarboxylate <=> (1E,3E)-4-Hydroxybuta-1,3-diene-1,2,4-tricarboxylate (R07839, EC 5.3.2.8). Catalysed by 4-oxalomesaconate tautomerase: ROD_31661.
- 4-Carboxy-4-hydroxy-2-oxoadipate <=> (1E)-4-Oxobut-1-ene-1,2,4-tricarboxylate. 4-Carboxy-4-hydroxy-2-oxoadipate <=> (1E)-4-Oxobut-1-ene-1,2,4-tricarboxylate + H2O (R04478, EC 4.2.1.83). Catalysed by 4-oxalomesaconate hydratase: ROD_31641.
- L-Selenocysteine <=> L-Selenocystathionine. O-Phosphorylhomoserine + L-Selenocysteine <=> L-Selenocystathionine + Orthophosphate (R04944, EC 2.5.1.48). Catalysed by cystathionine gamma-synthase: metB.
- L-Selenocystathionine <=> Selenohomocysteine. L-Selenocystathionine + H2O <=> Selenohomocysteine + Ammonia + Pyruvate (R04941, EC 4.4.1.13). Catalysed by cysteine-S-conjugate beta-lyase: metC; cysteine-S-conjugate beta-lyase: malY.
- Selenohomocysteine <=> L-Selenomethionine. Selenohomocysteine + 5-Methyltetrahydropteroyltri-L-glutamate <=> L-Selenomethionine + Tetrahydropteroyltri-L-glutamate (R09365, EC 2.1.1.13, 2.1.1.14). Catalysed by 5-methyltetrahydrofolate--homocysteine methyltransferase: metH; 5-methyltetrahydropteroyltriglutamate--homocysteine methyltransferase: metE.
- L-Selenomethionine <=> Selenomethionyl-tRNA(Met). ATP + L-Selenomethionine + tRNA(Met) <=> AMP + Diphosphate + Selenomethionyl-tRNA(Met) (R04773, EC 6.1.1.10). Catalysed by methionyl-tRNA synthetase: metG (ROD_22361).
- L-Selenocysteine <=> L-Selenocystathionine. O-Succinyl-L-homoserine + L-Selenocysteine <=> L-Selenocystathionine + Succinate (R04946, EC 2.5.1.48). Catalysed by cystathionine gamma-synthase: metB.
- 2',3'-Cyclic GMP <=> Guanosine 3'-phosphate. 2',3'-Cyclic GMP + H2O <=> Guanosine 3'-phosphate (R05135, EC 3.1.4.16). Catalysed by 2',3'-cyclic-nucleotide 2'-phosphodiesterase / 3'-nucleotidase: cpdB.
- Guanosine 3'-phosphate <=> Guanosine. Guanosine 3'-phosphate + H2O <=> Guanosine + Orthophosphate (R02148, EC 3.1.3.6). Catalysed by 2',3'-cyclic-nucleotide 2'-phosphodiesterase / 3'-nucleotidase: cpdB; 5'/3'-nucleotidase: surE.
- trans-3-Chloroallyl aldehyde <=> trans-3-Chloro-2-propene-1-ol. trans-3-Chloro-2-propene-1-ol + NAD+ <=> trans-3-Chloroallyl aldehyde + NADH + H+ (R05233, EC 1.1.1.1). Catalysed by alcohol dehydrogenase: ROD_38501; S-(hydroxymethyl)glutathione dehydrogenase / alcohol dehydrogenase: adhC; acetaldehyde dehydrogenase / alcohol dehydrogenase: adh, adhE; alcohol dehydrogenase: ROD_38501, ROD_42281.
- cis-3-Chloroallyl aldehyde <=> cis-3-Chloro-2-propene-1-ol. cis-3-Chloro-2-propene-1-ol + NAD+ <=> cis-3-Chloroallyl aldehyde + NADH + H+ (R05234, EC 1.1.1.1). Catalysed by alcohol dehydrogenase: ROD_38501; S-(hydroxymethyl)glutathione dehydrogenase / alcohol dehydrogenase: adhC; acetaldehyde dehydrogenase / alcohol dehydrogenase: adh, adhE; alcohol dehydrogenase: ROD_38501, ROD_42281.
- cis-2-Chloro-4-carboxymethylenebut-2-en-1,4-olide <=> 2-Chloromaleylacetate. cis-2-Chloro-4-carboxymethylenebut-2-en-1,4-olide + H2O <=> 2-Chloromaleylacetate (R05511, EC 3.1.1.45). Catalysed by carboxymethylenebutenolidase: ROD_39241.
- D-Galactarate <=> 5-Dehydro-4-deoxy-D-glucarate. D-Galactarate <=> 5-Dehydro-4-deoxy-D-glucarate + H2O (R05608, EC 4.2.1.42). Catalysed by galactarate dehydratase: garD (ROD_47521); L-talarate/galactarate dehydratase: ROD_42111.
- Reduced riboflavin <=> Riboflavin. Reduced riboflavin + NADP+ <=> Riboflavin + NADPH + H+ (R05707, EC 1.5.1.41). Catalysed by NAD(P)H-flavin reductase: fre.
- Cobalt-precorrin 3 <=> Cobalt-precorrin 4. Cobalt-precorrin 3 + S-Adenosyl-L-methionine <=> Cobalt-precorrin 4 + S-Adenosyl-L-homocysteine (R05809, EC 2.1.1.131). Catalysed by precorrin-3B C17-methyltransferase / cobalt-factor III methyltransferase: cbiH.
- D-Sorbitol <=> Sorbitol 6-phosphate. Protein N(pi)-phospho-L-histidine + D-Sorbitol <=> Protein histidine + Sorbitol 6-phosphate (R05820, EC 2.7.1.198). Catalysed by glucitol/sorbitol PTS system EIIA component: srlB (ROD_31101), ROD_50571; glucitol/sorbitol PTS system EIIB component: srlE (ROD_31111); glucitol/sorbitol PTS system EIIC component: srlA (ROD_31121).
- Sorbitol 6-phosphate <=> D-Fructose 6-phosphate. Sorbitol 6-phosphate + NAD+ <=> D-Fructose 6-phosphate + NADH + H+ (R07133, EC 1.1.1.140). Catalysed by sorbitol-6-phosphate 2-dehydrogenase: srlD (ROD_31091).
- L-Allothreonine <=> Glycine. L-Allothreonine <=> Glycine + Acetaldehyde (R06171, EC 4.1.2.48). Catalysed by threonine aldolase: ltaE.
- (R,R)-Tartaric acid <=> 2-Hydroxy-3-oxosuccinate. (R,R)-Tartaric acid + NAD+ <=> 2-Hydroxy-3-oxosuccinate + NADH + H+ (R06180, EC 1.1.1.93). Catalysed by tartrate dehydrogenase/decarboxylase / D-malate dehydrogenase: ttuC', ROD_18421.
- 1-(1-Alkenyl)-sn-glycero-3-phosphoethanolamine <=> O-1-Alk-1-enyl-2-acyl-sn-glycero-3-phosphoethanolamine. O-1-Alk-1-enyl-2-acyl-sn-glycero-3-phosphoethanolamine + H2O <=> 1-(1-Alkenyl)-sn-glycero-3-phosphoethanolamine + Carboxylate (R07379, EC 3.1.1.4). Catalysed by phospholipase A1/A2: pldA.
- (R)-Lipoate <=> Lipoyl-AMP. ATP + (R)-Lipoate <=> Diphosphate + Lipoyl-AMP (R07770, EC 6.3.1.20). Catalysed by lipoate---protein ligase: lplA.
- 4-Fluoromuconolactone <=> 2-Maleylacetate. 4-Fluoromuconolactone + H2O <=> 2-Maleylacetate + Hydrofluoric acid (R08121, EC 3.1.1.45). Catalysed by carboxymethylenebutenolidase: ROD_39241.
- Ethanol <=> Acetaldehyde. Ethanol + Ubiquinone <=> Acetaldehyde + Ubiquinol (R09479, EC 1.1.5.5). Catalysed by alcohol dehydrogenase (quinone), cytochrome c subunit: ROD_10541.
- Reduced riboflavin <=> Riboflavin. Reduced riboflavin + NAD+ <=> Riboflavin + NADH + H+ (R09750, EC 1.5.1.41). Catalysed by NAD(P)H-flavin reductase: fre.
- Linamarin <=> Acetone cyanohydrin. Linamarin + H2O <=> Acetone cyanohydrin + beta-D-Glucose (R10040, EC 3.2.1.21). Catalysed by beta-glucosidase: ROD_13571, bglX.
- Biotin sulfoxide <=> Biotin. Biotin sulfoxide + NADPH + H+ <=> Biotin + NADP+ + H2O (R10127, EC 1.-.-.-). Catalysed by biotin/methionine sulfoxide reductase: bisC (ROD_42561).
- Propane-1,2-diol <=> Hydroxyacetone. Propane-1,2-diol + NAD+ <=> Hydroxyacetone + NADH + H+ (R10717, EC 1.1.1.6). Catalysed by glycerol dehydrogenase: gldA.
- L-Allothreonine <=> L-2-Amino-3-oxobutanoic acid. L-Allothreonine + NADP+ <=> L-2-Amino-3-oxobutanoic acid + NADPH + H+ (R10851, EC 1.1.1.381). Catalysed by 3-hydroxy acid dehydrogenase / malonic semialdehyde reductase: ydfG.
- (S)-2-Aminobutanoate <=> 2-Oxobutanoate. (S)-2-Aminobutanoate + 2-Oxoglutarate <=> 2-Oxobutanoate + L-Glutamate (R10991, EC 2.6.1.42). Catalysed by branched-chain amino acid aminotransferase: ilvE.
- (S)-2-Aminobutanoate <=> gamma-L-Glutamyl-L-2-aminobutyrate. ATP + L-Glutamate + (S)-2-Aminobutanoate <=> ADP + Orthophosphate + gamma-L-Glutamyl-L-2-aminobutyrate (R10993, EC 6.3.2.2). Catalysed by glutamate---cysteine ligase: gshA.
- gamma-L-Glutamyl-L-2-aminobutyrate <=> Ophthalmate. ATP + gamma-L-Glutamyl-L-2-aminobutyrate + Glycine <=> ADP + Orthophosphate + Ophthalmate (R10994, EC 6.3.2.3). Catalysed by glutathione synthase: gshB.
- (R)-Lipoate <=> Enzyme N6-(lipoyl)lysine. ATP + (R)-Lipoate + [Lipoyl-carrier protein]-L-lysine <=> Protein N6-(lipoyl)lysine + AMP + Diphosphate (R11143, EC 6.3.1.20). Catalysed by lipoate---protein ligase: lplA.
- H. pylori KDO2-lipid IVA <=> Stearoyl-KDO2-lipid IVA. Octadecanoyl-[acyl-carrier protein] + H. pylori KDO2-lipid IVA <=> Stearoyl-KDO2-lipid IVA + Acyl-carrier protein (R12193, EC 2.3.1.-). Catalysed by Kdo2-lipid IVA lauroyltransferase/acyltransferase: htrB.
- Acyl-[acyl-carrier protein] <=> Acyl phosphate. Acyl-[acyl-carrier protein] + Orthophosphate <=> Acyl phosphate + Acyl-carrier protein (R12240, EC 2.3.1.274). Catalysed by phosphate acyltransferase: plsX (ROD_11521).
- (R)-Lipoate <=> Lipoylprotein. ATP + (R)-Lipoate + Glycine cleavage system H <=> Lipoylprotein + AMP + Diphosphate (R12433, EC 6.3.1.20). Catalysed by lipoate---protein ligase: lplA.
- Dihydrolipoate <=> Dihydrolipoyl-AMP. ATP + Dihydrolipoate <=> Dihydrolipoyl-AMP + Diphosphate (R12434). Catalysed by lipoate---protein ligase: lplA.
- Daidzin <=> Daidzein. Daidzin + H2O <=> Daidzein + beta-D-Glucose (R13051, EC 3.2.1.21). Catalysed by beta-glucosidase: ROD_13571, bglX.
- Acyl-[acyl-carrier protein] + Malonyl-[acyl-carrier protein] <=> 3-Oxoacyl-[acyl-carrier protein] + CO2 + Acyl-carrier protein (R02768, EC 2.3.1.179, 2.3.1.41). Catalysed by 3-oxoacyl-[acyl-carrier-protein] synthase I: fabB, ROD_43281; 3-oxoacyl-[acyl-carrier-protein] synthase II: fabF, ROD_35111, ROD_43251.

[Other genes on the map]
- ybgT (ROD_07282): putative exported protein [K00424; EC 7.1.1.7]
- atpB (ROD_40021): ATP synthase subunit A [K02108]
- atpF (ROD_40041): ATP synthase subunit B [K02109]
- atpE (ROD_40031): ATP synthase subunit C [K02110]
- atpA (ROD_40061): ATP synthase alpha subunit [K02111; EC 7.1.2.2, 7.2.2.1]
- atpD (ROD_40081): ATP synthase beta subunit [K02112; EC 7.1.2.2, 7.2.2.1]
- atpH (ROD_40051): ATP synthase delta subunit [K02113]
- atpC (ROD_40091): ATP synthase epsilon subunit [K02114]
- atpG (ROD_40071): ATP synthase gamma subunit [K02115]
- cyoC (ROD_04851): cytochrome o ubiquinol oxidase subunit 3 [K02299]
- cyoD (ROD_04842): cytochrome o ubiquinol oxidase subunit IV [K02300]
- fucU (ROD_28491): putative fuscose transport/metabolism protein [K02431; EC 5.1.3.29]
- nagB (ROD_06801): glucosamine-6-phosphate isomerase [K02564; EC 3.5.99.6]
- rfaB (ROD_41891): lipopolysaccharide 1,6-galactosyltransferase [K02840; EC 2.4.1.-]
- rfaC (ROD_41961): lipopolysaccharide heptosyltransferase 1 [K02841; EC 2.4.99.23]
- rfaF (ROD_41971): ADP-heptose-LPS heptosyltransferase II [K02843; EC 2.4.99.24]
- rfaG (ROD_41861): UDP-glucose:(heptosyl) LPS alpha-1,3-glucosyltransferase [K02844; EC 2.4.1.-]
- rfaL (ROD_41951): lipid A-core:O-antigen ligase [K02847; EC 2.4.99.26]
- rfaP (ROD_41871): heptosyl-I-kinase [K02848; EC 2.7.1.235]
- rfaQ (ROD_41851): heptosyl-III-transferase [K02849; EC 2.4.99.25]
- rfaY (ROD_41921): lipopolysaccharide core biosynthesis protein [K02850; EC 2.7.1.-]
- rfaI (ROD_41901): UDP-galactose:(glucosyl) LPS alpha-1,3-galactosyltransferase [K03275; EC 2.4.1.-]
- rfaJ (ROD_41911): UDP-glucose:(galactosyl) LPS alpha-1,2-glucosyltransferase [K03276; EC 2.4.1.-]
- rfaK (ROD_41941): lipopolysaccharide 1,2-N-acetylglucosaminetransferase [K03280; EC 2.4.1.56]
- torY (ROD_47571): cytochrome C-type protein [K03532]
- ftsI (ROD_00901): peptidoglycan synthetase (penicillin-binding protein 3) [K03587; EC 3.4.16.4]
- ROD_18611: penicillin-binding protein [K03587; EC 3.4.16.4]
- mtgA (ROD_46121): monofunctional biosynthetic peptidoglycan transglycosylase [K03814; EC 2.4.99.28]
- ndh (ROD_11721): NADH dehydrogenase [K03885; EC 1.6.5.9]
- mrcB (ROD_01531): penicillin-binding protein 1B [includes: penicillin-insensitive transglycosylase; penicillin sensitive transpeptidase] [K05365; EC 2.4.99.28, 3.4.16.4]
- mrcA (ROD_44271): penicillin-binding protein 1A [K05366; EC 2.4.99.28, 3.4.16.4]
- mrdA (ROD_06531): penicillin-binding protein 2 [K05515; EC 3.4.16.4]
- dacA (ROD_06501): penicillin-binding protein 5 (D-alanyl-D-alanine carboxypeptidase) [K07258; EC 3.4.16.4]
- dacC (ROD_08451): penicillin-binding protein 6 (D-alanyl-D-alanine carboxypeptidase) [K07258; EC 3.4.16.4]
- dacD (ROD_21491): penicillin-binding protein 6B [K07258; EC 3.4.16.4]
- dacB (ROD_46391): penicillin-binding protein 4 [includes: D-alanyl-D-alanine carboxypeptidase; D-alanyl-D-alanine-endopeptidase] [K07259; EC 3.4.16.4, 3.4.21.-]
- ROD_38871: putative glycosyl hydrolase [K15922; EC 3.2.1.199]
- ROD_46751: conserved hypothetical protein [K24843]
- ROD_18361: putative hydrolase [K29029; EC 5.3.2.2]

This pathway is Metabolic pathways - Citrobacter rodentium.
KEGG pathway cro01100

[Modules complete in this genome]
- Valine/isoleucine biosynthesis, pyruvate => valine / 2-oxobutanoate => isoleucine (M00019)
- Serine biosynthesis, glycerate-3P => serine (M00020)
- Cysteine biosynthesis, serine => cysteine (M00021)
- Shikimate pathway, phosphoenolpyruvate + erythrose-4P => chorismate (M00022)
- Tryptophan biosynthesis, chorismate => tryptophan (M00023)
- Phenylalanine biosynthesis, chorismate => phenylpyruvate => phenylalanine (M00024)
- Tyrosine biosynthesis, chorismate => HPP => tyrosine (M00025)
- Riboflavin biosynthesis, plants and bacteria, GTP => riboflavin/FMN/FAD (M00125)
- Tetrahydrofolate biosynthesis, GTP => THF (M00126)
- Fumarate reductase, prokaryotes (M00150)
- C10-C20 isoprenoid biosynthesis, bacteria (M00364)
- Histidine biosynthesis, PRPP => histidine (M00026)
- Ornithine biosynthesis, glutamate => ornithine (M00028)
- Thiamine biosynthesis, prokaryotes, AIR (+ DXP/tyrosine) => TMP/TPP (M00127)
- De novo purine biosynthesis, PRPP + glutamine => IMP (M00048)
- Adenine ribonucleotide biosynthesis, IMP => ADP,ATP (M00049)
- Guanine ribonucleotide biosynthesis, IMP => GDP,GTP (M00050)
- De novo pyrimidine biosynthesis, glutamine (+ PRPP) => UMP (M00051)
- Pyrimidine ribonucleotide biosynthesis, UMP => UDP/UTP,CDP/CTP (M00052)
- Deoxyribonucleotide biosynthesis, ADP/GDP/CDP/UDP => dATP/dGTP/dCTP/dUTP (M00053)
- beta-Oxidation, acyl-CoA synthesis (M00086)
- Polyamine biosynthesis, arginine => agmatine => putrescine => spermidine (M00133)
- GABA biosynthesis, prokaryotes, putrescine => GABA (M00136)
- KDO2-lipid A biosynthesis, Raetz pathway, LpxL-LpxM type (M00060)
- Glucuronate degradation, glucuronate => pyruvate + glyceraldehyde-3P (M00061)
- CMP-KDO biosynthesis, ribulose-5P => CMP-KDO (M00063)
- ADP-LDmanHep biosynthesis, sedoheptulose-7P => ADP-LDmanHep (M00064)
- Cytochrome bd ubiquinol oxidase (M00153)
- Histidine degradation, histidine => N-formiminoglutamate => glutamate (M00045)
- NADH:quinone oxidoreductase, prokaryotes (M00144)
- Succinate dehydrogenase, prokaryotes (M00149)
- Citrate cycle, first carbon oxidation, oxaloacetate => 2-oxoglutarate (M00010)
- Citrate cycle, second carbon oxidation, 2-oxoglutarate => oxaloacetate (M00011)
- Glyoxylate cycle (M00012)
- Glycolysis, core module involving three-carbon compounds (M00002)
- Gluconeogenesis, oxaloacetate => fructose-6P (M00003)
- Pentose phosphate pathway (Pentose phosphate cycle) (M00004)
- PRPP biosynthesis, ribose-5P => PRPP (M00005)
- Pentose phosphate pathway, oxidative phase, glucose-6P => ribulose-5P (M00006)
- Glycolysis (Embden-Meyerhof pathway), glucose => pyruvate (M00001)
- NAD biosynthesis, aspartate => quinolinate => NAD (M00115)
- Menaquinone biosynthesis, chorismate (+ polyprenyl-PP) => menaquinol (M00116)
- Ubiquinone biosynthesis, prokaryotes, chorismate (+ polyprenyl-PP) => ubiquinol (M00117)
- Glutathione biosynthesis, glutamate => glutathione (M00118)
- Pantothenate biosynthesis, valine/L-aspartate => pantothenate (M00119)
- Pentose phosphate pathway, non-oxidative phase, fructose-6P => ribose-5P (M00007)
- Entner-Doudoroff pathway, glucose-6P => glyceraldehyde-3P + pyruvate (M00008)
- Citrate cycle (TCA cycle, Krebs cycle) (M00009)
- Proline biosynthesis, glutamate => proline (M00015)
- Lysine biosynthesis, succinyl-DAP pathway, aspartate => lysine (M00016)
- Methionine biosynthesis, aspartate => homoserine => methionine (M00017)
- Threonine biosynthesis, aspartate => homoserine => threonine (M00018)
- Coenzyme A biosynthesis, pantothenate => CoA (M00120)
- Heme biosynthesis, plants and bacteria, glutamate => heme (M00121)
- Cobalamin biosynthesis, cobyrinate a,c-diamide => cobalamin (M00122)
- Biotin biosynthesis, pimeloyl-ACP/CoA => biotin (M00123)
- Pyridoxal phosphate biosynthesis, erythrose-4P => pyridoxal-P (M00124)
- C5 isoprenoid biosynthesis, non-mevalonate pathway (M00096)
- Assimilatory sulfate reduction, sulfate => H2S (M00176)
- UDP-Glc biosynthesis, Glc => UDP-Glc (M00549)
- Ascorbate degradation, ascorbate => D-xylulose-5P (M00550)
- Galactonate degradation, De Ley-Doudoroff pathway, galactonate => glycerate-3P (M00552)
- Glycine cleavage system (M00621)
- Galactose degradation, Leloir pathway, galactose => alpha-D-glucose-1P (M00632)
- Cytochrome o ubiquinol oxidase (M00417)
- Assimilatory nitrate reduction, nitrate => ammonia (M00531)
- UDP-Gal biosynthesis, Gal => UDP-Gal (M00554)
- Dissimilatory nitrate reduction, nitrate => ammonia (M00530)
- Trehalose biosynthesis, D-glucose-1P => trehalose (M00565)
- Isoleucine biosynthesis, threonine => 2-oxobutanoate => isoleucine (M00570)
- Pimeloyl-ACP biosynthesis, BioC-BioH pathway, malonyl-ACP => pimeloyl-ACP (M00572)
- Galacturonate degradation, bacteria, galacturonate => pyruvate + glyceraldehyde-3P (M00631)
- F-type ATPase, prokaryotes and chloroplasts (M00157)
- Phosphate acetyltransferase-acetate kinase pathway, acetyl-CoA => acetate (M00579)
- Leucine biosynthesis, 2-oxoisovalerate => 2-oxoisocaproate (M00432)
- Fatty acid biosynthesis, initiation (M00082)
- Fatty acid biosynthesis, elongation (M00083)
- CAM (Crassulacean acid metabolism), dark (M00168)
- Pyruvate oxidation, pyruvate => acetyl-CoA (M00307)
- beta-Oxidation (M00087)
- Phosphatidylethanolamine (PE) biosynthesis, PA => PS => PE (M00093)
- Arginine biosynthesis, ornithine => arginine (M00844)
- Siroheme biosynthesis, glutamyl-tRNA => siroheme (M00846)
- Glycogen degradation, glycogen => glucose-6P (M00855)
- dTDP-L-Rha biosynthesis, Glc-1P => dTDP-L-Rha (M00793)
- Glycogen biosynthesis, glucose-1P => glycogen/starch (M00854)
- Arginine succinyltransferase pathway, arginine => glutamate (M00879)
- Lipoic acid biosynthesis, plants and bacteria, octanoyl-ACP => dihydrolipoyl-E2/H (M00881)
- Molybdenum cofactor biosynthesis, GTP => molybdenum cofactor (M00880)
- Pyrimidine deoxyribonucleotide biosynthesis, UDP => dTTP (M00938)
- Hydroxyproline degradation, trans-4-hydroxy-L-proline => 2-oxoglutarate (M00948)
- Proline degradation, proline => glutamate (M00970)
- UDP-GlcNAc biosynthesis, prokaryotes, Fru-6P => UDP-GlcNAc (M00909)
- Adenine ribonucleotide degradation, AMP => Urate (M00958)
- Thiamine salvage pathway, HMP/HET => TMP (M00899)
- Ubiquinone biosynthesis, O2-independent, prokaryotes, chorismate (+ polyprenyl-PP) => ubiquinol (M00989)
- UDP-MurNAc biosynthesis, Fru-6P => UDP-MurNAc (M00995)
- GDP-L-Fuc biosynthesis, GDP-Man => GDP-L-Fuc (M01016)
- PreQ1 biosynthesis, GTP => 7-Aminomethyl-7-deazaguanine (M00988)
- Sulfoquinovose degradation, sulfoglycolytic Embden-Meyerhof pathway, beta-sulfoquinovose => (S)-DHPS (M01049)
- UDP-ManNAcA biosynthesis, UDP-GlcNAc => UDP-ManNAcA (M01014)
- dTDP-D-Fuc4NAc biosynthesis, Glc-1P => dTDP-D-Fuc4NAc (M01025)
- Methylcitrate cycle (M00982)
- GDP-Man biosynthesis, Fru-6P => GDP-Man (M01000)
